EMBL GEMs Providencia alcalifaciens Dmel2: Transport, Inner Membrane (part 1 of 2)
Organism: Providencia alcalifaciens Dmel2
223 reactions and 136 genes.
The model file names no subsystems; reactions are grouped by the subsystem or pathway that their identifiers have in BiGG, VMH, KEGG or MetaCyc, so a group may be only a fragment of its pathway.

1. 1,2 diacylglycerol transport via flipping (periplasm to cytoplasm, n-C18:1) (12DGR181tipp)
   1,2-Diacyl-sn-glycerol (dioctadec-11-enoyl, n-C18:1) [periplasm] -> 1,2-Diacyl-sn-glycerol (dioctadec-11-enoyl, n-C18:1) [cytosol]

2. 2-Acyl-sn-glycero-3-phosphatidate (n-C12:0) transporter via facilitated diffusion (periplasm) (2AGPA120tipp)
   2-dodecanoyl-sn-glycerol 3-phosphate [periplasm] -> 2-dodecanoyl-sn-glycerol 3-phosphate [cytosol]
   Genes: WP_006662619.1

3. 2-Acyl-sn-glycero-3-phosphatidate (n-C14:0) transporter via facilitated diffusion (periplasm) (2AGPA140tipp)
   2-tetradecanoyl-sn-glycerol 3-phosphate [periplasm] -> 2-tetradecanoyl-sn-glycerol 3-phosphate [cytosol]
   Genes: WP_006662619.1

4. 2-Acyl-sn-glycero-3-phosphatidate (n-C14:1) transporter via facilitated diffusion (periplasm) (2AGPA141tipp)
   2-tetradec-7-enoyl-sn-glycerol 3-phosphate [periplasm] -> 2-tetradec-7-enoyl-sn-glycerol 3-phosphate [cytosol]
   Genes: WP_006662619.1

5. 2-Acyl-sn-glycero-3-phosphatidate (n-C16:0) transporter via facilitated diffusion (periplasm) (2AGPA160tipp)
   2-hexadecanoyl-sn-glycerol 3-phosphate [periplasm] -> 2-hexadecanoyl-sn-glycerol 3-phosphate [cytosol]
   Genes: WP_006662619.1

6. 2-Acyl-sn-glycero-3-phosphatidate (n-C16:1) transporter via facilitated diffusion (periplasm) (2AGPA161tipp)
   2-hexadec-9-enoyl-sn-glycerol 3-phosphate [periplasm] -> 2-hexadec-9-enoyl-sn-glycerol 3-phosphate [cytosol]
   Genes: WP_006662619.1

7. 2-Acyl-sn-glycero-3-phosphatidate (n-C18:0) transporter via facilitated diffusion (periplasm) (2AGPA180tipp)
   2-octadecanoyl-sn-glycerol 3-phosphate [periplasm] -> 2-octadecanoyl-sn-glycerol 3-phosphate [cytosol]
   Genes: WP_006662619.1

8. 2-Acyl-sn-glycero-3-phosphatidate (n-C18:1) transporter via facilitated diffusion (periplasm) (2AGPA181tipp)
   2-octadec-11-enoyl-sn-glycerol 3-phosphate [periplasm] -> 2-octadec-11-enoyl-sn-glycerol 3-phosphate [cytosol]
   Genes: WP_006662619.1

9. 2-Acyl-sn-glycero-3-phosphoethanolamine (n-C12:0) transporter via facilitated diffusion (periplasm) (2AGPE120tipp)
   2-Acyl-sn-glycero-3-phosphoethanolamine (n-C12:0) [periplasm] -> 2-Acyl-sn-glycero-3-phosphoethanolamine (n-C12:0) [cytosol]
   Genes: WP_006662619.1

10. 2-Acyl-sn-glycero-3-phosphoethanolamine (n-C14:0) transporter via facilitated diffusion (periplasm) (2AGPE140tipp)
   2-Acyl-sn-glycero-3-phosphoethanolamine (n-C14:0) [periplasm] -> 2-Acyl-sn-glycero-3-phosphoethanolamine (n-C14:0) [cytosol]
   Genes: WP_006662619.1

11. 2-Acyl-sn-glycero-3-phosphoethanolamine (n-C14:1) transporter via facilitated diffusion (periplasm) (2AGPE141tipp)
   2-Acyl-sn-glycero-3-phosphoethanolamine (n-C14:1) [periplasm] -> 2-Acyl-sn-glycero-3-phosphoethanolamine (n-C14:1) [cytosol]
   Genes: WP_006662619.1

12. 2-Acyl-sn-glycero-3-phosphoethanolamine (n-C16:0) transporter via facilitated diffusion (periplasm) (2AGPE160tipp)
   2-Acyl-sn-glycero-3-phosphoethanolamine (n-C16:0) [periplasm] -> 2-Acyl-sn-glycero-3-phosphoethanolamine (n-C16:0) [cytosol]
   Genes: WP_006662619.1

13. 2-Acyl-sn-glycero-3-phosphoethanolamine (n-C16:1) transporter via facilitated diffusion (periplasm) (2AGPE161tipp)
   2-Acyl-sn-glycero-3-phosphoethanolamine (n-C16:1) [periplasm] -> 2-Acyl-sn-glycero-3-phosphoethanolamine (n-C16:1) [cytosol]
   Genes: WP_006662619.1

14. 2-Acyl-sn-glycero-3-phosphoethanolamine (n-C18:0) transporter via facilitated diffusion (periplasm) (2AGPE180tipp)
   2-Acyl-sn-glycero-3-phosphoethanolamine (n-C18:0) [periplasm] -> 2-Acyl-sn-glycero-3-phosphoethanolamine (n-C18:0) [cytosol]
   Genes: WP_006662619.1

15. 2-Acyl-sn-glycero-3-phosphoethanolamine (n-C18:1) transporter via facilitated diffusion (periplasm) (2AGPE181tipp)
   2-Acyl-sn-glycero-3-phosphoethanolamine (n-C18:1) [periplasm] -> 2-Acyl-sn-glycero-3-phosphoethanolamine (n-C18:1) [cytosol]
   Genes: WP_006662619.1

16. 2-Acyl-sn-glycero-3-phosphoglycerol (n-C12:0) transporter via facilitated diffusion (periplasm) (2AGPG120tipp)
   2-Acyl-sn-glycero-3-phosphoglycerol (n-C12:0) [periplasm] -> 2-Acyl-sn-glycero-3-phosphoglycerol (n-C12:0) [cytosol]
   Genes: WP_006662619.1

17. 2-Acyl-sn-glycero-3-phosphoglycerol (n-C14:0) transporter via facilitated diffusion (periplasm) (2AGPG140tipp)
   2-Acyl-sn-glycero-3-phosphoglycerol (n-C14:0) [periplasm] -> 2-Acyl-sn-glycero-3-phosphoglycerol (n-C14:0) [cytosol]
   Genes: WP_006662619.1

18. 2-Acyl-sn-glycero-3-phosphoglycerol (n-C14:1) transporter via facilitated diffusion (periplasm) (2AGPG141tipp)
   2-Acyl-sn-glycero-3-phosphoglycerol (n-C14:1) [periplasm] -> 2-Acyl-sn-glycero-3-phosphoglycerol (n-C14:1) [cytosol]
   Genes: WP_006662619.1

19. 2-Acyl-sn-glycero-3-phosphoglycerol (n-C16:0) transporter via facilitated diffusion (periplasm) (2AGPG160tipp)
   2-Acyl-sn-glycero-3-phosphoglycerol (n-C16:0) [periplasm] -> 2-Acyl-sn-glycero-3-phosphoglycerol (n-C16:0) [cytosol]
   Genes: WP_006662619.1

20. 2-Acyl-sn-glycero-3-phosphoglycerol (n-C16:1) transporter via facilitated diffusion (periplasm) (2AGPG161tipp)
   2-Acyl-sn-glycero-3-phosphoglycerol (n-C16:1) [periplasm] -> 2-Acyl-sn-glycero-3-phosphoglycerol (n-C16:1) [cytosol]
   Genes: WP_006662619.1

21. 2-Acyl-sn-glycero-3-phosphoglycerol (n-C18:0) transporter via facilitated diffusion (periplasm) (2AGPG180tipp)
   2-Acyl-sn-glycero-3-phosphoglycerol (n-C18:0) [periplasm] -> 2-Acyl-sn-glycero-3-phosphoglycerol (n-C18:0) [cytosol]
   Genes: WP_006662619.1

22. 2-Acyl-sn-glycero-3-phosphoglycerol (n-C18:1) transporter via facilitated diffusion (periplasm) (2AGPG181tipp)
   2-Acyl-sn-glycero-3-phosphoglycerol (n-C18:1) [periplasm] -> 2-Acyl-sn-glycero-3-phosphoglycerol (n-C18:1) [cytosol]
   Genes: WP_006662619.1

23. D Glycerate 2 phosphate phosphate antiporter periplasm (2PGt6pp)
   Phosphate [cytosol] + D-Glycerate 2-phosphate [periplasm] -> D-Glycerate 2-phosphate [cytosol] + Phosphate [periplasm]
   Genes: pgtP

24. 3-hydroxypropionate transport via proton symport (periplasm) (3HPPtpp)
   3-Hydroxypropanoate [cytosol] + H+ [cytosol] -> 3-Hydroxypropanoate [periplasm] + H+ [periplasm]

25. 3 Phospho D glycerate phosphate antiporter periplasm (3PGt6pp)
   Phosphate [cytosol] + 3-Phospho-D-glycerate [periplasm] -> 3-Phospho-D-glycerate [cytosol] + Phosphate [periplasm]
   Genes: pgtP

26. 4 hydroxyphenylacetate transport in via proton symport periplasm (4HOXPACt2pp)
   H+ [periplasm] + 4-Hydroxyphenylacetate [periplasm] -> H+ [cytosol] + 4-Hydroxyphenylacetate [cytosol]
   Genes: hpaX or WP_006662432.1

27. 5-Dehydro-D-gluconate transport via proton symport, reversible (periplasm) (5DGLCNt2rpp)
   5-Dehydro-D-gluconate [periplasm] + H+ [periplasm] <-> 5-Dehydro-D-gluconate [cytosol] + H+ [cytosol]
   Genes: WP_006663287.1

28. Acetaldehyde reversible transport (periplasm) (ACALDtpp)
   Acetaldehyde [periplasm] <-> Acetaldehyde [cytosol]
   Genes: none (spontaneous)

29. O-Acetyl-L-serine export via facilitated transport (ACSERtpp)
   O-Acetyl-L-serine [cytosol] -> O-Acetyl-L-serine [periplasm]
   Genes: CO695_RS07140 or CO695_RS03085

30. Acetate reversible transport via proton symport (periplasm) (ACt2rpp)
   Acetate [periplasm] + H+ [periplasm] <-> Acetate [cytosol] + H+ [cytosol]
   Genes: CO695_RS18670

31. Na+/Acetate symport (periplasm) (ACt4pp)
   Acetate [periplasm] + Sodium [periplasm] <-> Acetate [cytosol] + Sodium [cytosol]
   Genes: WP_006663519.1

32. Adenine transport via proton symport (reversible) (periplasm) (ADEt2rpp)
   Adenine [periplasm] + H+ [periplasm] <-> Adenine [cytosol] + H+ [cytosol]
   Genes: CO695_RS03565 or WP_006663064.1

33. Adenosine transport in via proton symport (periplasm) (ADNt2pp)
   Adenosine [periplasm] + H+ [periplasm] <-> Adenosine [cytosol] + H+ [cytosol]
   Genes: CO695_RS11355 or CO695_RS04805

34. 2-oxoglutarate reversible transport via symport (periplasm) (AKGt2rpp)
   2-Oxoglutarate [periplasm] + H+ [periplasm] <-> 2-Oxoglutarate [cytosol] + H+ [cytosol]
   Genes: WP_006662863.1

35. D-alanyl-D-alanine (DalaDala) transport via ABC system (periplasm) (ALAALAabcpp)
   ATP [cytosol] + H2O [cytosol] + D-Alanyl-D-alanine [periplasm] -> ADP [cytosol] + D-Alanyl-D-alanine [cytosol] + H+ [cytosol] + Phosphate [cytosol]
   Genes: dppD and dppC and dppB and WP_006663055.1 and WP_006663056.1

36. L-alanine transport in via proton symport (periplasm) (ALAt2pp)
   L-Alanine [periplasm] + H+ [periplasm] -> L-Alanine [cytosol] + H+ [cytosol]
   Genes: thrP or WP_006662063.1

37. L-alanine transport in via sodium symport (periplasm) (ALAt4pp)
   L-Alanine [periplasm] + Sodium [periplasm] -> L-Alanine [cytosol] + Sodium [cytosol]
   Genes: WP_036972574.1

38. Allantoin transport in via proton symport (periplasm) (ALLTNt2rpp)
   Allantoin [periplasm] + H+ [periplasm] <-> Allantoin [cytosol] + H+ [cytosol]
   Genes: WP_006661248.1

39. L-arabinose transport via proton antiport (periplasm) (ARBt3ipp)
   L-Arabinose [cytosol] + H+ [periplasm] -> H+ [cytosol] + L-Arabinose [periplasm]
   Genes: WP_006661646.1

40. Arsenite efflux via ATP hydrolysis (periplasm) (ASO3t8pp), EC 3.6.3.16
   Arsenite [cytosol] + ATP [cytosol] + H2O [cytosol] -> ADP [cytosol] + H+ [cytosol] + Phosphate [cytosol] + Arsenite [periplasm]
   Genes: CO695_RS11450

41. Arsenate reversible transport via symport (periplasm) (ASO4rt2rpp)
   H+ [periplasm] + Arsenate [periplasm] <-> Arsenate [cytosol] + H+ [cytosol]

42. L-aspartate transport via ABC system (periplasm) (ASPabcpp), EC 3.6.3.21
   ATP [cytosol] + H2O [cytosol] + L-Aspartate [periplasm] -> ADP [cytosol] + L-Aspartate [cytosol] + H+ [cytosol] + Phosphate [cytosol]
   Genes: CO695_RS18765 and gltK and CO695_RS18750 and WP_006662330.1

43. Aspartate transport via proton symport (2 H) (periplasm) (ASPt2_2pp)
   L-Aspartate [periplasm] + 2 H+ [periplasm] -> L-Aspartate [cytosol] + 2 H+ [cytosol]
   Genes: CO695_RS18670

44. L-asparate transport via proton symport (3 H) (periplasm) (ASPt2_3pp)
   L-Aspartate [periplasm] + 3 H+ [periplasm] -> L-Aspartate [cytosol] + 3 H+ [cytosol]
   Genes: CO695_RS07090 or CO695_RS11895

45. L-aspartate transport in via proton symport (periplasm) (ASPt2pp)
   L-Aspartate [periplasm] + H+ [periplasm] -> L-Aspartate [cytosol] + H+ [cytosol]
   Genes: gltP

46. Beta-alanine transport in via proton symport (periplasm) (BALAt2pp)
   Beta-Alanine [periplasm] + H+ [periplasm] -> Beta-Alanine [cytosol] + H+ [cytosol]
   Genes: thrP or WP_006662063.1

47. Benzoate transport in via proton symport (periplasm) (BZt1pp)
   H+ [periplasm] + Benzoate [periplasm] -> H+ [cytosol] + Benzoate [cytosol]
   Genes: CO695_RS07380 or CO695_RS18670

48. Calcium transport via ABC system (periplasm) (CA2abcpp), EC 3.6.3.8
   ATP [cytosol] + H2O [cytosol] + Calcium [periplasm] -> ADP [cytosol] + Calcium [cytosol] + H+ [cytosol] + Phosphate [cytosol]

49. L-Cysteinylglycine (Cys-Gly) transport via ABC system (periplasm) (CGLYabcpp)
   ATP [cytosol] + H2O [cytosol] + Cys-Gly [periplasm] -> ADP [cytosol] + Cys-Gly [cytosol] + H+ [cytosol] + Phosphate [cytosol]
   Genes: dppD and dppC and dppB and WP_006663055.1 and WP_006663056.1

50. Choline transport via proton symport (periplasm) (CHLt2pp)
   Choline [periplasm] + H+ [periplasm] -> Choline [cytosol] + H+ [cytosol]
   Genes: CO695_RS00730 or CO695_RS16475

51. CO2 transporter via diffusion (periplasm) (CO2tpp)
   CO2 [periplasm] <-> CO2 [cytosol]
   Genes: none (spontaneous)

52. D-carnitine outward transport (H+ antiport) (CRNDt2rpp)
   D-Carnitine [periplasm] + H+ [periplasm] <-> D-Carnitine [cytosol] + H+ [cytosol]
   Genes: CO695_RS13345 or proP

53. L-carnitine outward transport (H+ antiport) (CRNt2rpp)
   L-Carnitine [periplasm] + H+ [periplasm] <-> L-Carnitine [cytosol] + H+ [cytosol]
   Genes: CO695_RS13345 or proP

54. Cytosine transport in via proton symport (periplasm) (CSNt2pp)
   Cytosine [periplasm] + H+ [periplasm] -> Cytosine [cytosol] + H+ [cytosol]
   Genes: WP_006663155.1

55. Crotonobetaine transport via ABC system (periplasm) (CTBTabcpp)
   ATP [cytosol] + H2O [cytosol] + Crotonobetaine [periplasm] -> ADP [cytosol] + Crotonobetaine [cytosol] + H+ [cytosol] + Phosphate [cytosol]

56. Cronobetaine outward transport (H+ antiport) (CTBTt2rpp)
   Crotonobetaine [periplasm] + H+ [periplasm] <-> Crotonobetaine [cytosol] + H+ [cytosol]
   Genes: CO695_RS13345 or proP

57. Cyanate transport via proton symport (periplasm) (CYNTt2pp)
   Cyanate [periplasm] + H+ [periplasm] -> Cyanate [cytosol] + H+ [cytosol]
   Genes: WP_006661208.1

58. L-cysteine export via ABC system (cytoplasm to periplasm) (CYSabc2pp), EC 3.6.3.21
   ATP [cytosol] + L-Cysteine [cytosol] + H2O [cytosol] -> ADP [cytosol] + H+ [cytosol] + Phosphate [cytosol] + L-Cysteine [periplasm]
   Genes: WP_006662188.1 and WP_006662189.1

59. D-cysteine uptake via ABC system (periplasm) (CYSDabcpp)
   ATP [cytosol] + H2O [cytosol] + D-Cysteine [periplasm] -> ADP [cytosol] + D-Cysteine [cytosol] + H+ [cytosol] + Phosphate [cytosol]

60. L-cysteine export via facilitated transport (CYStpp)
   L-Cysteine [cytosol] -> L-Cysteine [periplasm]
   Genes: CO695_RS07140 or CO695_RS03085

61. Cytidine transport in via proton symport (periplasm) (CYTDt2pp)
   Cytidine [periplasm] + H+ [periplasm] <-> Cytidine [cytosol] + H+ [cytosol]
   Genes: CO695_RS11355 or CO695_RS04805

62. Deoxyadenosine transport in via proton symport (periplasm) (DADNt2pp)
   Deoxyadenosine [periplasm] + H+ [periplasm] -> Deoxyadenosine [cytosol] + H+ [cytosol]
   Genes: CO695_RS11355

63. D-alanine transport in via proton symport (periplasm) (DALAt2pp)
   D-Alanine [periplasm] + H+ [periplasm] -> D-Alanine [cytosol] + H+ [cytosol]
   Genes: thrP or WP_006662063.1

64. Deoxycytidine transport in via proton symport (periplasm) (DCYTt2pp)
   Deoxycytidine [periplasm] + H+ [periplasm] -> Deoxycytidine [cytosol] + H+ [cytosol]
   Genes: CO695_RS11355

65. Deoxy D ribose transport via proton symport periplasm (DRIBtpp)
   H+ [periplasm] + Deoxyribose [periplasm] <-> H+ [cytosol] + Deoxyribose [cytosol]
   Genes: fucP

66. D-serine transport in via proton symport (periplasm) (DSERt2pp)
   H+ [periplasm] + D-Serine [periplasm] -> H+ [cytosol] + D-Serine [cytosol]
   Genes: thrP or WP_006662063.1

67. Deoxyuridine transport in via proton symport (periplasm) (DURIt2pp)
   Deoxyuridine [periplasm] + H+ [periplasm] -> Deoxyuridine [cytosol] + H+ [cytosol]
   Genes: CO695_RS11355

68. Ethanol reversible transport via diffusion (periplasm) (ETOHtrpp)
   Ethanol [periplasm] <-> Ethanol [cytosol]
   Genes: none (spontaneous)

69. Formaldehyde transport via diffusion (periplasm) (FALDtpp)
   Formaldehyde [periplasm] <-> Formaldehyde [cytosol]
   Genes: none (spontaneous)

70. Iron (II) transport via ABC system (GTP) (periplasm) (FE2Gabcpp)
   GTP [cytosol] + H2O [cytosol] + Fe2+ [periplasm] -> Fe2+ [cytosol] + GDP [cytosol] + H+ [cytosol] + Phosphate [cytosol]
   Genes: ychF

71. Iron (III) transport via ABC system (GTP) (periplasm) (FE3Gabcpp)
   GTP [cytosol] + H2O [cytosol] + Fe3+ [periplasm] -> Fe3+ [cytosol] + GDP [cytosol] + H+ [cytosol] + Phosphate [cytosol]
   Genes: ychF

72. Enterochelin transport (secretion) (FEENTERtpp)
   Enterochelin [cytosol] + H+ [periplasm] -> H+ [cytosol] + Enterochelin [periplasm]

73. Ferrioxamine B fe transport via ABC system periplasm (FEROXBFEabcpp)
   ATP [cytosol] + H2O [cytosol] + Ferrioxamine-B-fe [periplasm] -> ADP [cytosol] + H+ [cytosol] + Phosphate [cytosol] + Ferrioxamine-B-fe [cytosol]

74. Ferrioxamine B facilitated transport periplasm (FEROXBtpp)
   Ferrioxamine-B [periplasm] <-> Ferrioxamine-B [cytosol]

75. Fumarate transport via proton symport (2 H) (periplasm) (FUMt2_2pp)
   Fumarate [periplasm] + 2 H+ [periplasm] -> Fumarate [cytosol] + 2 H+ [cytosol]
   Genes: CO695_RS18670

76. Succinate:fumarate antiporter (periplasm) (SUCFUMtpp)
   Succinate [cytosol] + Fumarate [periplasm] <-> Fumarate [cytosol] + Succinate [periplasm]
   Genes: dcuC or CO695_RS07090 or CO695_RS11895

77. Succinate transport via proton symport (2 H) (periplasm) (SUCCt2_2pp)
   2 H+ [periplasm] + Succinate [periplasm] -> 2 H+ [cytosol] + Succinate [cytosol]
   Genes: CO695_RS18670

78. Citrate transport via succinate antiport (periplasm) (CITt7pp)
   Succinate [cytosol] + Citrate [periplasm] -> Citrate [cytosol] + Succinate [periplasm]
   Genes: CO695_RS09310

79. Succintate transport via proton symport (3 H) (periplasm) (SUCCt2_3pp)
   3 H+ [periplasm] + Succinate [periplasm] -> 3 H+ [cytosol] + Succinate [cytosol]
   Genes: CO695_RS07090 or CO695_RS11895

80. Fumarate transport via proton symport (3 H) (periplasm) (FUMt2_3pp)
   Fumarate [periplasm] + 3 H+ [periplasm] -> Fumarate [cytosol] + 3 H+ [cytosol]
   Genes: dcuC or CO695_RS07090 or CO695_RS11895

81. Sn-glycerol-3-phosphocholine transport via ABC system (periplasm) (G3PCabcpp)
   ATP [cytosol] + H2O [cytosol] + Sn-Glycero-3-phosphocholine [periplasm] -> ADP [cytosol] + Sn-Glycero-3-phosphocholine [cytosol] + H+ [cytosol] + Phosphate [cytosol]
   Genes: (WP_006662506.1 and WP_006662507.1 and WP_006662508.1 and WP_006662509.1) or (WP_006662506.1 and WP_006662507.1 and WP_006662508.1 and WP_006663040.1)

82. Sn-glycerol-3-phosphoethanolamine transport via ABC system (periplasm) (G3PEabcpp)
   ATP [cytosol] + H2O [cytosol] + Sn-Glycero-3-phosphoethanolamine [periplasm] -> ADP [cytosol] + Sn-Glycero-3-phosphoethanolamine [cytosol] + H+ [cytosol] + Phosphate [cytosol]
   Genes: (WP_006662506.1 and WP_006662507.1 and WP_006662508.1 and WP_006662509.1) or (WP_006662506.1 and WP_006662507.1 and WP_006662508.1 and WP_006663040.1)

83. Sn-glycerol-3-phosphoglycerol transport via ABC system (periplasm) (G3PGabcpp)
   ATP [cytosol] + H2O [cytosol] + Glycerophosphoglycerol [periplasm] -> ADP [cytosol] + Glycerophosphoglycerol [cytosol] + H+ [cytosol] + Phosphate [cytosol]
   Genes: (WP_006662506.1 and WP_006662507.1 and WP_006662508.1 and WP_006662509.1) or (WP_006662506.1 and WP_006662507.1 and WP_006662508.1 and WP_006663040.1)

84. Sn-glycerol-3-phosphoethanolamine transport via ABC system (periplasm) (G3PIabcpp)
   ATP [cytosol] + H2O [cytosol] + Sn-Glycero-3-phospho-1-inositol [periplasm] -> ADP [cytosol] + Sn-Glycero-3-phospho-1-inositol [cytosol] + H+ [cytosol] + Phosphate [cytosol]
   Genes: (WP_006662506.1 and WP_006662507.1 and WP_006662508.1 and WP_006662509.1) or (WP_006662506.1 and WP_006662507.1 and WP_006662508.1 and WP_006663040.1)

85. Sn-glycerol-3-phosphoserine transport via ABC system (periplasm) (G3PSabcpp)
   ATP [cytosol] + H2O [cytosol] + Glycerophosphoserine [periplasm] -> ADP [cytosol] + Glycerophosphoserine [cytosol] + H+ [cytosol] + Phosphate [cytosol]
   Genes: (WP_006662506.1 and WP_006662507.1 and WP_006662508.1 and WP_006662509.1) or (WP_006662506.1 and WP_006662507.1 and WP_006662508.1 and WP_006663040.1)

86. D-galactose transport in via proton symport (periplasm) (GALt2pp)
   D-Galactose [periplasm] + H+ [periplasm] -> D-Galactose [cytosol] + H+ [cytosol]
   Genes: WP_080626382.1

87. D-galacturonate transport via proton symport, reversible (periplasm) (GALURt2rpp)
   D-Galacturonate [periplasm] + H+ [periplasm] <-> D-Galacturonate [cytosol] + H+ [cytosol]
   Genes: CO695_RS09440 or WP_006661710.1

88. D-gluconate transport via proton symport, reversible (periplasm) (GLCNt2rpp)
   D-Gluconate [periplasm] + H+ [periplasm] <-> D-Gluconate [cytosol] + H+ [cytosol]
   Genes: WP_006663287.1 or WP_006663367.1

89. D-glucose transport in via proton symport (periplasm) (GLCt2pp)
   D-Glucose [periplasm] + H+ [periplasm] -> D-Glucose [cytosol] + H+ [cytosol]
   Genes: WP_080626382.1

90. D-glucuronate transport via proton symport, reversible (periplasm) (GLCURt2rpp)
   D-Glucuronate [periplasm] + H+ [periplasm] <-> D-Glucuronate [cytosol] + H+ [cytosol]
   Genes: CO695_RS09440 or WP_006661710.1

91. L-glutamate transport via ABC system (periplasm) (GLUabcpp), EC 3.6.3.21
   ATP [cytosol] + H2O [cytosol] + L-Glutamate [periplasm] -> ADP [cytosol] + L-Glutamate [cytosol] + H+ [cytosol] + Phosphate [cytosol]
   Genes: CO695_RS18765 and gltK and CO695_RS18750 and WP_006662330.1

92. 4-aminobutyrate/glutamate antiport (periplasm) (GLUABUTt7pp)
   4-Aminobutanoate [cytosol] + L-Glutamate [periplasm] <-> L-Glutamate [cytosol] + 4-Aminobutanoate [periplasm]
   Genes: gadC

93. L-glutamate transport via proton symport, reversible (periplasm) (GLUt2rpp)
   L-Glutamate [periplasm] + H+ [periplasm] <-> L-Glutamate [cytosol] + H+ [cytosol]
   Genes: gltP

94. Na+/glutamate symport (periplasm) (GLUt4pp)
   L-Glutamate [periplasm] + Sodium [periplasm] -> L-Glutamate [cytosol] + Sodium [cytosol]
   Genes: gltS or WP_006661027.1

95. Glyceraldehyde facilitated diffusion (periplasm) (GLYALDtpp)
   D-Glyceraldehyde [periplasm] <-> D-Glyceraldehyde [cytosol]
   Genes: CO695_RS05155

96. Glycine betaine transport via proton symport (periplasm) (GLYBt2pp)
   Glycine betaine [periplasm] + H+ [periplasm] -> Glycine betaine [cytosol] + H+ [cytosol]
   Genes: proP

97. Sn-Glycerol 2-phosphate transport via ABC system (periplasm) (GLYC2Pabcpp)
   ATP [cytosol] + H2O [cytosol] + Glycerol 2-phosphate [periplasm] -> ADP [cytosol] + Glycerol 2-phosphate [cytosol] + H+ [cytosol] + Phosphate [cytosol]
   Genes: (WP_006662506.1 and WP_006662507.1 and WP_006662508.1 and WP_006662509.1) or (WP_006662506.1 and WP_006662507.1 and WP_006662508.1 and WP_006663040.1)

98. Sn-Glycerol 3-phosphate transport via ABC system (periplasm) (GLYC3Pabcpp), EC 3.6.3.20
   ATP [cytosol] + H2O [cytosol] + Glycerol 3-phosphate [periplasm] -> ADP [cytosol] + Glycerol 3-phosphate [cytosol] + H+ [cytosol] + Phosphate [cytosol]
   Genes: (WP_006662506.1 and WP_006662507.1 and WP_006662508.1 and WP_006662509.1) or (WP_006662506.1 and WP_006662507.1 and WP_006662508.1 and WP_006663040.1)

99. Glycerol-3-phosphate : phosphate antiporter (periplasm) (GLYC3Pt6pp)
   Phosphate [cytosol] + Glycerol 3-phosphate [periplasm] -> Glycerol 3-phosphate [cytosol] + Phosphate [periplasm]
   Genes: WP_006662870.1

100. Glycolate transport via sodium symport (periplasm) (GLYCLTt4pp)
   Glycolate [periplasm] + Sodium [periplasm] -> Glycolate [cytosol] + Sodium [cytosol]
   Genes: WP_006663519.1

101. Glycerol transport via channel (periplasm) (GLYCtpp)
   Glycerol [cytosol] <-> Glycerol [periplasm]
   Genes: CO695_RS05155 (can also be spontaneous)

102. Glycine transport in via proton symport (periplasm) (GLYt2pp)
   Glycine [periplasm] + H+ [periplasm] -> Glycine [cytosol] + H+ [cytosol]
   Genes: thrP or WP_006662063.1

103. Glycine transport in via sodium symport (periplasm) (GLYt4pp)
   Glycine [periplasm] + Sodium [periplasm] -> Glycine [cytosol] + Sodium [cytosol]
   Genes: WP_036972574.1

104. Glutathione export via ABC system (cytoplasm to periplasm) (GTHRDabc2pp)
   ATP [cytosol] + Reduced glutathione [cytosol] + H2O [cytosol] -> ADP [cytosol] + H+ [cytosol] + Phosphate [cytosol] + Reduced glutathione [periplasm]
   Genes: WP_006662763.1 or (WP_006662188.1 and WP_006662189.1)

105. Guanine transport in via proton symport (periplasm) (GUAt2pp)
   Guanine [periplasm] + H+ [periplasm] -> Guanine [cytosol] + H+ [cytosol]
   Genes: WP_006661029.1 or WP_006663064.1

106. H2O transport via diffusion (periplasm) (H2Otpp)
   H2O [periplasm] <-> H2O [cytosol]
   Genes: none (spontaneous)

107. H2s transport (periplasm) (H2St1pp)
   Hydrogen sulfide [cytosol] -> Hydrogen sulfide [periplasm]
   Genes: none (spontaneous)

108. Hydrogen transport diffusion (periplasm) (H2tpp)
   H2 [periplasm] <-> H2 [cytosol]
   Genes: none (spontaneous)

109. Hexanoate transport via proton symport, reversible (periplasm) (HEXt2rpp)
   H+ [periplasm] + Hexanoate (n-C6:0) [periplasm] <-> H+ [cytosol] + Hexanoate (n-C6:0) [cytosol]

110. L-histidine reversible transport via proton symport (periplasm) (HISt2rpp)
   H+ [periplasm] + L-Histidine [periplasm] <-> H+ [cytosol] + L-Histidine [cytosol]
   Genes: WP_006661585.1

111. L-homoserineserine efflux via proton symport (HOMt2pp)
   L-Homoserine [cytosol] + H+ [periplasm] -> H+ [cytosol] + L-Homoserine [periplasm]
   Genes: leuE or rhtA

112. 3-(3-hydroxyphenyl)propionate transport via proton symport, reversible (periplasm) (HPPPNt2rpp)
   3-(3-hydroxy-phenyl)propionate [periplasm] + H+ [periplasm] <-> 3-(3-hydroxy-phenyl)propionate [cytosol] + H+ [cytosol]

113. Hypoxanthine transport in via proton symport (periplasm) (HXANt2pp)
   H+ [periplasm] + Hypoxanthine [periplasm] -> H+ [cytosol] + Hypoxanthine [cytosol]
   Genes: WP_006661029.1

114. L-idonate transport via proton symport, reversible (periplasm) (IDONt2rpp), EC 3.6.3
   H+ [periplasm] + L-Idonate [periplasm] <-> H+ [cytosol] + L-Idonate [cytosol]
   Genes: WP_006663287.1

115. L-isoleucine transport via ABC system (periplasm) (ILEabcpp)
   ATP [cytosol] + H2O [cytosol] + L-Isoleucine [periplasm] -> ADP [cytosol] + H+ [cytosol] + L-Isoleucine [cytosol] + Phosphate [cytosol]
   Genes: CO695_RS07300 and livH and livF and WP_006662879.1 and WP_096759673.1

116. L-isoleucine reversible transport via proton symport (periplasm) (ILEt2rpp)
   H+ [periplasm] + L-Isoleucine [periplasm] <-> H+ [cytosol] + L-Isoleucine [cytosol]
   Genes: WP_006661583.1

117. Inosine transport in via proton symport (periplasm) (INSt2pp)
   H+ [periplasm] + Inosine [periplasm] <-> H+ [cytosol] + Inosine [cytosol]
   Genes: CO695_RS04805

118. KDO(2)-lipid IV A transport via ABC system (periplasm) (K2L4Aabcpp)
   ATP [cytosol] + H2O [cytosol] + KDO(2)-lipid IV(A) [cytosol] -> ADP [cytosol] + H+ [cytosol] + Phosphate [cytosol] + KDO(2)-lipid IV(A) [periplasm]
   Genes: msbA or WP_006662764.1